De Novo Triacylglycerol Biosynthesis TG(18:1(9Z)/18:1(9Z)/20:4(8Z,11Z,14Z,17Z)) (SMP0090409, PW091429)

Organism: Rattus norvegicus
Category: Metabolic

Reactions and transport:
1. NADH + Dihydroxyacetone phosphate + Hydrogen Ion => NAD + Glycerol 3-phosphate; catalysed by Glycerol-3-phosphate dehydrogenase [NAD(+)], cytoplasmic (Gpd1l)
2. Oleoyl-CoA + Glycerol 3-phosphate => Coenzyme A + LPA(18:1(9Z)/0:0); catalysed by Glycerol-3-phosphate acyltransferase 2, mitochondrial (Gpat2)
3. Transport: LPA(18:1(9Z)/0:0) [Mitochondrial Outer Membrane] => LPA(18:1(9Z)/0:0) [Endoplasmic Reticulum Membrane]
4. LPA(18:1(9Z)/0:0) + Oleoyl-CoA => Coenzyme A + PA(18:1(9Z)/18:1(9Z)); catalysed by 1-acylglycerol-3-phosphate O-acyltransferase 1
5. Water + PA(18:1(9Z)/18:1(9Z)) => DG(18:1(9Z)/18:1(9Z)/0:0) + Phosphate; catalysed by Lipin 2
6. DG(18:1(9Z)/18:1(9Z)/0:0) + Eicosatetraenoyl-CoA => Coenzyme A + TG(18:1(9Z)/18:1(9Z)/20:4(8Z,11Z,14Z,17Z)); catalysed by Diacylglycerol O-acyltransferase (Dgat1)

Linked pathways:
Glycolysis via Dihydroxyacetone phosphate

Proteins:
Glycerol-3-phosphate dehydrogenase [NAD(+)] (Gpd1l, D3ZAP9); Glycerol-3-phosphate acyltransferase 2, mitochondrial (Gpat2, D3ZI76); 1-acylglycerol-3-phosphate O-acyltransferase 1; Lipin 2; Diacylglycerol O-acyltransferase 1 (Dgat1, Q9ERM3)

Metabolites:
Coenzyme A; DG(18:1(9Z)/18:1(9Z)/0:0); Dihydroxyacetone phosphate; Eicosatetraenoyl-CoA; Glycerol 3-phosphate; Hydrogen Ion; LPA(18:1(9Z)/0:0); NAD; NADH; Oleoyl-CoA; PA(18:1(9Z)/18:1(9Z)); Phosphate; TG(18:1(9Z)/18:1(9Z)/20:4(8Z,11Z,14Z,17Z)); Water

Description:
A triglyceride (TG, triacylglycerol, TAG, or triacylglyceride) is an ester derived from glycerol and three fatty acids. Triglycerides are the main constituents of body fat in humans and other animals, as well as vegetable fat. They are also present in the blood to enable the bidirectional transference of adipose fat and blood glucose from the liver, and are a major component of human skin oils (Wikipedia). De novo biosynthesis of triglycerides is also known as the phosphatidic acid pathway, and it is mainly associated with the liver and adipose tissue. All membrane-localized enzymes are coloured dark green in the image. First, dihydroxyacetone phosphate (or glycerone phosphate) from glycolysis is used by the cytosolic enzyme glycerol-3-phosphate dehydrogenase [NAD(+)] to synthesize sn-glycerol 3-phosphate. Second, the mitochondrial outer membrane enzyme glycerol-3-phosphate acyltransferase esterifies an acyl-group to the sn-1 position of sn-glycerol 3-phosphate to form 1-acyl-sn-glycerol 3-phosphate (lysophosphatidic acid or LPA). The next three steps are localized to the endoplasmic reticulum membrane. The enzyme 1-acyl-sn-glycerol-3-phosphate acyltransferase converts LPA into phosphatidic acid (1,2-diacyl-sn-glycerol 3-phosphate) by esterifying an acyl-group to the sn-2 position of the glycerol backbone. Next, magnesium-dependent phosphatidate phosphatase catalyzes the conversion of phosphatidic acid into diacylglycerol. Last, the enzyme diacylglycerol O-acyltransferase synthesizes triacylglycerol from diacylglycerol and a fatty acyl-CoA.